AGORA2 Escherichia coli 3 2608: Peptide metabolism
Organism: Escherichia coli 3 2608
18 reactions and 10 genes.

- L-alanyl-L-aspartate + H2O ⇌ L-alanine + L-aspartate in the cytosol. Hydrolysis of L-alanyl-L-aspartate (EC 3.4.11.23), encoded by (EC32608_RS04700 or WP_001018194.1) or EC32608_RS06120 or EC32608_RS16580 or EC32608_RS25035 or EC32608_RS04240 or EC32608_RS01175 or (EC32608_RS15940 or WP_000133579.1) or (EC32608_RS05880 or EC32608_RS01175). MetaNetX MNXR63966.
- L-alanyl-L-glutamine + H2O ⇌ L-alanine + L-glutamine in the cytosol. Hydrolysis of L-alanyl-L-glutamine (EC 3.4.11.23), encoded by (WP_001018194.1 or EC32608_RS04700) or EC32608_RS06120 or EC32608_RS16580 or EC32608_RS25035 or EC32608_RS04240 or EC32608_RS01175 or (WP_000133579.1 or EC32608_RS15940) or (EC32608_RS01175 or EC32608_RS05880). MetaNetX MNXR63967.
- L-alanyl-L-glutamate + H2O ⇌ L-alanine + L-glutamate in the cytosol. Hydrolysis of L-alanyl-L-glutamate (EC 3.4.11.23), encoded by (WP_001018194.1 or EC32608_RS04700) or EC32608_RS06120 or EC32608_RS16580 or EC32608_RS25035 or EC32608_RS04240 or EC32608_RS01175 or (EC32608_RS15940 or WP_000133579.1) or (EC32608_RS05880 or EC32608_RS01175). MetaNetX MNXR46338.
- L-alanylglycine + H2O ⇌ L-alanine + Glycine in the cytosol. Hydrolysis of L-alanylglycine (EC 3.4.11.23), encoded by (WP_001018194.1 or EC32608_RS04700) or EC32608_RS06120 or EC32608_RS16580 or EC32608_RS25035 or EC32608_RS04240 or EC32608_RS01175 or (EC32608_RS15940 or WP_000133579.1) or (EC32608_RS01175 or EC32608_RS05880). MetaNetX MNXR63968.
- L-alanyl-L-histidine + H2O ⇌ L-alanine + L-histidine in the cytosol. Hydrolysis of L-alanyl-L-histidine (EC 3.4.11.23), encoded by (WP_001018194.1 or EC32608_RS04700) or EC32608_RS06120 or EC32608_RS16580 or EC32608_RS25035 or EC32608_RS04240 or EC32608_RS01175 or (WP_000133579.1 or EC32608_RS15940) or (EC32608_RS01175 or EC32608_RS05880). MetaNetX MNXR63969.
- L-alanyl-L-leucine + H2O ⇌ L-alanine + L-leucine in the cytosol. Hydrolysis of L-alanyl-L-leucine (EC 3.4.11.23), encoded by (WP_001018194.1 or EC32608_RS04700) or EC32608_RS06120 or EC32608_RS16580 or EC32608_RS25035 or EC32608_RS04240 or EC32608_RS01175 or (EC32608_RS15940 or WP_000133579.1) or (EC32608_RS05880 or EC32608_RS01175). MetaNetX MNXR14387.
- L-alanyl-L-threonine + H2O ⇌ L-alanine + L-threonine in the cytosol. Hydrolysis of L-alanyl-L-threonine (EC 3.4.11.23), encoded by (EC32608_RS04700 or WP_001018194.1) or EC32608_RS06120 or EC32608_RS16580 or EC32608_RS25035 or EC32608_RS04240 or EC32608_RS01175 or (EC32608_RS15940 or WP_000133579.1) or (EC32608_RS05880 or EC32608_RS01175). MetaNetX MNXR80879.
- H2O + L-methionyl-L-alanine ⇌ L-alanine + L-methionine in the cytosol. Hydrolysis of L-methionyl-L-alanine (EC 3.4.11.23), encoded by (EC32608_RS04700 or WP_001018194.1) or EC32608_RS06120 or EC32608_RS16580 or EC32608_RS25035 or EC32608_RS04240 or EC32608_RS01175 or (EC32608_RS15940 or WP_000133579.1) or (EC32608_RS01175 or EC32608_RS05880). MetaNetX MNXR80876.
- Glycyl-L-methionine + H2O ⇌ Glycine + L-methionine in the cytosol. Hydrolysis of Glycyl-L-methionine (EC 3.4.11.23), encoded by (EC32608_RS04700 or WP_001018194.1) or EC32608_RS06120 or EC32608_RS16580 or EC32608_RS25035 or EC32608_RS04240 or EC32608_RS01175 or (EC32608_RS15940 or WP_000133579.1) or (EC32608_RS01175 or EC32608_RS05880). MetaNetX MNXR63965.
- Glycyl-L-asparagine + H2O ⇌ L-asparagine + Glycine in the cytosol. Hydrolysis of Glycyl-L-asparagine (EC 3.4.11.23), encoded by (EC32608_RS04700 or WP_001018194.1) or EC32608_RS06120 or EC32608_RS16580 or EC32608_RS25035 or EC32608_RS04240 or EC32608_RS01175 or (WP_000133579.1 or EC32608_RS15940) or (EC32608_RS05880 or EC32608_RS01175). MetaNetX MNXR63971.
- Glycyl-L-aspartate + H2O ⇌ L-aspartate + Glycine in the cytosol. Hydrolysis of Glycyl-L-aspartate (EC 3.4.11.23), encoded by (EC32608_RS04700 or WP_001018194.1) or EC32608_RS06120 or EC32608_RS16580 or EC32608_RS25035 or EC32608_RS04240 or EC32608_RS01175 or (EC32608_RS15940 or WP_000133579.1) or (EC32608_RS05880 or EC32608_RS01175). MetaNetX MNXR63975.
- Glycyl-L-glutamine + H2O ⇌ L-glutamine + Glycine in the cytosol. Hydrolysis of Glycyl-L-glutamine (EC 3.4.11.23), encoded by (EC32608_RS04700 or WP_001018194.1) or EC32608_RS06120 or EC32608_RS16580 or EC32608_RS25035 or EC32608_RS04240 or EC32608_RS01175 or (EC32608_RS15940 or WP_000133579.1) or (EC32608_RS01175 or EC32608_RS05880). MetaNetX MNXR63972.
- Glycyl-L-glutamate + H2O ⇌ L-glutamate + Glycine in the cytosol. Hydrolysis of Glycyl-L-glutamate (EC 3.4.11.23), encoded by (EC32608_RS04700 or WP_001018194.1) or EC32608_RS06120 or EC32608_RS16580 or EC32608_RS25035 or EC32608_RS04240 or EC32608_RS01175 or (EC32608_RS15940 or WP_000133579.1) or (EC32608_RS01175 or EC32608_RS05880). MetaNetX MNXR63973.
- Glycylleucine + H2O ⇌ Glycine + L-leucine in the cytosol. Hydrolysis of Glycylleucine (EC 3.4.11.2), encoded by (EC32608_RS04700 or WP_001018194.1) or EC32608_RS06120 or EC32608_RS16580 or EC32608_RS25035 or EC32608_RS04240 or EC32608_RS01175 or (EC32608_RS15940 or WP_000133579.1) or (EC32608_RS05880 or EC32608_RS01175). MetaNetX MNXR100349.
- Glycylphenylalanine + H2O ⇌ Glycine + L-phenylalanine in the cytosol. Hydrolysis of Glycylphenylalanine (EC 3.4.11.2), encoded by (WP_001018194.1 or EC32608_RS04700) or EC32608_RS06120 or EC32608_RS16580 or EC32608_RS25035 or EC32608_RS04240 or EC32608_RS01175 or (WP_000133579.1 or EC32608_RS15940) or (EC32608_RS05880 or EC32608_RS01175). MetaNetX MNXR100357.
- Glycylproline + H2O ⇌ Glycine + L-proline in the cytosol. Hydrolysis of Prolylglycine (EC 3.4.13.18), encoded by (WP_001018194.1 or EC32608_RS04700) or EC32608_RS06120 or EC32608_RS16580 or EC32608_RS25035 or EC32608_RS04240 or EC32608_RS01175 or (WP_000133579.1 or EC32608_RS15940) or (EC32608_RS01175 or EC32608_RS05880). MetaNetX MNXR100360.
- Glycyl-L-tyrosine + H2O ⇌ Glycine + L-tyrosine in the cytosol. Hydrolysis of Glycyl-L-tyrosine (EC 3.4.11.23), encoded by (EC32608_RS04700 or WP_001018194.1) or EC32608_RS06120 or EC32608_RS16580 or EC32608_RS25035 or EC32608_RS04240 or EC32608_RS01175 or (EC32608_RS15940 or WP_000133579.1) or (EC32608_RS01175 or EC32608_RS05880). MetaNetX MNXR29607.
- Gly-Cys + H2O → L-cysteine + Glycine in the cytosol. Gly-Cys aminopeptidase, encoded by (EC32608_RS04700 or WP_001018194.1) or EC32608_RS06120 or EC32608_RS16580 or EC32608_RS25035 or EC32608_RS04240 or EC32608_RS01175 or (EC32608_RS15940 or WP_000133579.1) or (EC32608_RS01175 or EC32608_RS05880). MetaNetX MNXR29604.

Genes: EC32608_RS04700, WP_001018194.1, EC32608_RS06120, EC32608_RS16580, EC32608_RS25035, EC32608_RS04240, EC32608_RS01175, EC32608_RS15940, WP_000133579.1, EC32608_RS05880